A KEGG organism pathway
Organism: Propioniciclava coleopterorum (Prokaryotes > Bacteria > Actinomycetota > Propioniciclava)
Derived from the reference map by orthology, which does not show that the pathway is active here.
Only part of this genome's gene assignments is listed here.

Reaction sequence 1:
(1) D-Glucose 1-phosphate => dTDP-glucose. dTTP + D-Glucose 1-phosphate <=> Diphosphate + dTDP-glucose (R02328, EC 2.7.7.24). Catalysed by glucose-1-phosphate thymidylyltransferase: G7070_09680, rfbA (G7070_10790), G7070_17400.
(2) dTDP-glucose => dTDP-4-oxo-6-deoxy-D-glucose. dTDP-glucose <=> dTDP-4-oxo-6-deoxy-D-glucose + H2O (R06513, EC 4.2.1.46). Catalysed by dTDP-glucose 4,6-dehydratase: rfbB (G7070_10780).
(3) dTDP-4-oxo-6-deoxy-D-glucose <=> dTDP-4-dehydro-beta-L-rhamnose (R06514, EC 5.1.3.13). Catalysed by dTDP-4-dehydrorhamnose 3,5-epimerase/reductase: G7070_10785.
(4) dTDP-4-dehydro-beta-L-rhamnose => dTDP-L-rhamnose. dTDP-L-rhamnose + NADP+ <=> dTDP-4-dehydro-beta-L-rhamnose + NADPH + H+ (R02777, EC 1.1.1.133). Catalysed by dTDP-4-dehydrorhamnose 3,5-epimerase/reductase: G7070_10785.

Reaction sequence 2:
(1) alpha-D-Glucose => alpha-D-Glucose 6-phosphate. ATP + alpha-D-Glucose <=> ADP + alpha-D-Glucose 6-phosphate (R01786, EC 2.7.1.2). Catalysed by glucokinase: G7070_08760, G7070_14010, G7070_16120, G7070_16965.
(2) alpha-D-Glucose 6-phosphate => D-Glucose 1-phosphate. D-Glucose 1-phosphate <=> alpha-D-Glucose 6-phosphate (R00959, EC 5.4.2.2). Catalysed by phosphoglucomutase: G7070_17000.
(3) D-Glucose 1-phosphate => UDP-glucose. UTP + D-Glucose 1-phosphate <=> Diphosphate + UDP-glucose (R00289, EC 2.7.7.9). Catalysed by UTP--glucose-1-phosphate uridylyltransferase: G7070_04530.

Reaction sequence 3 (genes listed for only part of it):
(1) D-Fructose 6-phosphate => D-Glucosamine 6-phosphate. L-Glutamine + D-Fructose 6-phosphate <=> L-Glutamate + D-Glucosamine 6-phosphate (R00768, EC 2.6.1.16). Catalysed by glutamine---fructose-6-phosphate transaminase (isomerizing): G7070_14030.
(2) D-Glucosamine 6-phosphate => alpha-D-Glucosamine 1-phosphate. Reaction R02060.
(3) alpha-D-Glucosamine 1-phosphate => N-Acetyl-alpha-D-glucosamine 1-phosphate. Acetyl-CoA + alpha-D-Glucosamine 1-phosphate <=> CoA + N-Acetyl-alpha-D-glucosamine 1-phosphate (R05332, EC 2.3.1.157). Catalysed by bifunctional UDP-N-acetylglucosamine pyrophosphorylase / glucosamine-1-phosphate N-acetyltransferase: glmU (G7070_04145).
(4) N-Acetyl-alpha-D-glucosamine 1-phosphate => UDP-N-acetyl-alpha-D-glucosamine. UTP + N-Acetyl-alpha-D-glucosamine 1-phosphate <=> Diphosphate + UDP-N-acetyl-alpha-D-glucosamine (R00416, EC 2.7.7.23). Catalysed by bifunctional UDP-N-acetylglucosamine pyrophosphorylase / glucosamine-1-phosphate N-acetyltransferase: glmU.

Reaction sequence 4:
(1) D-Fructose 6-phosphate <=> D-Mannose 6-phosphate. D-Mannose 6-phosphate <=> D-Fructose 6-phosphate (R00772, EC 5.3.1.8). Catalysed by mannose-6-phosphate isomerase: manA (G7070_00410), G7070_04640.
(2) D-Mannose 6-phosphate <=> D-Mannose 1-phosphate (R01818, EC 5.4.2.8). Catalysed by phosphomannomutase: manB (G7070_02315), G7070_02445.
(3) D-Mannose 1-phosphate => GDP-mannose. GTP + D-Mannose 1-phosphate <=> Diphosphate + GDP-mannose (R00885, EC 2.7.7.13). Catalysed by mannose-1-phosphate guanylyltransferase: G7070_02340.

Reaction sequence 5:
(1) UDP-glucose <=> UDP-alpha-D-galactose (R00291, EC 5.1.3.2). Catalysed by UDP-glucose 4-epimerase: galE (G7070_02600).
(2) UDP-alpha-D-galactose <=> UDP-alpha-D-galactofuranose (R00505, EC 5.4.99.9). Catalysed by UDP-galactopyranose mutase: glf (G7070_13310).

Reaction sequence 6 (genes listed for only part of it):
(1) UDP-N-acetyl-alpha-D-glucosamine => UDP-N-acetyl-2-amino-2-deoxy-D-glucuronate. UDP-N-acetyl-alpha-D-glucosamine + 2 NAD+ + H2O <=> UDP-N-acetyl-2-amino-2-deoxy-D-glucuronate + 2 NADH + 2 H+ (R00421, EC 1.1.1.136). Catalysed by UDP-N-acetyl-D-glucosamine/UDP-N-acetyl-D-galactosamine dehydrogenase: tviB (G7070_02635).
(2) UDP-N-acetyl-2-amino-2-deoxy-D-glucuronate <=> UDP-N-acetyl-D-galactosaminuronic acid. Reaction R08706.
(3) From the substrate of step 1: UDP-N-acetyl-alpha-D-glucosamine <=> UDP-N-acetyl-D-galactosamine. Reaction R00418.
(4) UDP-N-acetyl-D-galactosamine => UDP-N-acetyl-D-galactosaminuronic acid. UDP-N-acetyl-D-galactosamine + 2 NAD+ + H2O <=> UDP-N-acetyl-D-galactosaminuronic acid + 2 NADH + 2 H+ (R06894, EC 1.1.1.-). Catalysed by UDP-N-acetyl-D-glucosamine/UDP-N-acetyl-D-galactosamine dehydrogenase: tviB.

Further reactions:
* UDP-N-acetyl-2-amino-2-deoxy-D-glucuronate => UDP-2-acetamido-2-deoxy-alpha-D-ribo-hex-3-uluronate. UDP-N-acetyl-2-amino-2-deoxy-D-glucuronate + NAD+ <=> UDP-2-acetamido-2-deoxy-alpha-D-ribo-hex-3-uluronate + NADH + H+ (R10140, EC 1.1.1.335). Catalysed by UDP-N-acetyl-2-amino-2-deoxyglucuronate dehydrogenase: G7070_05670, G7070_06850.
* alpha-D-Galactose => alpha-D-Galactose 1-phosphate. ATP + alpha-D-Galactose <=> ADP + alpha-D-Galactose 1-phosphate (R01092, EC 2.7.1.6). Catalysed by galactokinase: G7070_17405.
* UDP-N-acetyl-alpha-D-glucosamine <=> UDP-N-acetyl-D-mannosamine (R00420, EC 5.1.3.14). Catalysed by UDP-N-acetylglucosamine 2-epimerase (non-hydrolysing): G7070_04875.
* D-Glucose 1-phosphate => ADP-glucose. ATP + D-Glucose 1-phosphate <=> Diphosphate + ADP-glucose (R00948, EC 2.7.7.27). Catalysed by glucose-1-phosphate adenylyltransferase: glgC (G7070_11885).
* alpha-D-Glucose 6-phosphate <=> D-Fructose 6-phosphate (R13199, EC 5.3.1.9). Catalysed by glucose-6-phosphate isomerase: pgi (G7070_10690).
* UDP-L-arabinose <=> UDP-L-arabinofuranose (R09009, EC 5.4.99.9). Catalysed by UDP-galactopyranose mutase: glf.

The pathway described above: Biosynthesis of nucleotide sugars - Propioniciclava coleopterorum
KEGG pathway prv01250
Class: Pathway map

Modules complete in this genome:
* UDP-Glc biosynthesis, Glc => UDP-Glc (M00549)
* dTDP-L-Rha biosynthesis, Glc-1P => dTDP-L-Rha (M00793)
* UDP-GlcNAc biosynthesis, prokaryotes, Fru-6P => UDP-GlcNAc (M00909)
* UDP-Galf biosynthesis, UDP-Glc => UDP-Galf (M01004)
* GDP-Man biosynthesis, Fru-6P => GDP-Man (M01000)
